One subsystem of bin18_SPAdes_re-assembly_contigs.fa_assembly.RAST.mdl (vicru93/Community-scale-metabolic-modelling-in-AD), a genome-scale metabolic model of an organism or community that the file does not name: 4 reactions and 18 genes.
The model file names no subsystems; reactions are grouped by the subsystem or pathway that their identifiers have in BiGG, VMH, KEGG or MetaCyc, so a group may be only a fragment of its pathway.

1. UDPglucose 4-epimerase, EC 5.1.3.2
   UDP-glucose <-> UDP-galactose  (cytosol)
   Genes: bin18_SPAdes_re-assembly_contigs.fa_assembly.RAST.CDS.355_mRNA and bin18_SPAdes_re-assembly_contigs.fa_assembly.RAST.CDS.894 and bin18_SPAdes_re-assembly_contigs.fa_assembly.RAST.CDS.433 and bin18_SPAdes_re-assembly_contigs.fa_assembly.RAST.CDS.886_mRNA and bin18_SPAdes_re-assembly_contigs.fa_assembly.RAST.CDS.893 and bin18_SPAdes_re-assembly_contigs.fa_assembly.RAST.CDS.986_mRNA and bin18_SPAdes_re-assembly_contigs.fa_assembly.RAST.CDS.886 and bin18_SPAdes_re-assembly_contigs.fa_assembly.RAST.CDS.893_mRNA and bin18_SPAdes_re-assembly_contigs.fa_assembly.RAST.CDS.1104_mRNA and bin18_SPAdes_re-assembly_contigs.fa_assembly.RAST.CDS.1104 and bin18_SPAdes_re-assembly_contigs.fa_assembly.RAST.CDS.894_mRNA and bin18_SPAdes_re-assembly_contigs.fa_assembly.RAST.CDS.355 and bin18_SPAdes_re-assembly_contigs.fa_assembly.RAST.CDS.433_mRNA and bin18_SPAdes_re-assembly_contigs.fa_assembly.RAST.CDS.986

2. ATP:D-galactose 1-phosphotransferase, EC 2.7.1.6
   ATP + alpha-D-Galactose <-> ADP + H+ + D-Galactose 1-phosphate  (cytosol)
   Genes: bin18_SPAdes_re-assembly_contigs.fa_assembly.RAST.CDS.382_mRNA and bin18_SPAdes_re-assembly_contigs.fa_assembly.RAST.CDS.382

3. Lactose galactohydrolase, EC 3.2.1.23, 3.2.1.108
   H2O + LACT <-> Galactose + ALPHA-D-GLUCOSE  (cytosol)
   Genes: bin18_SPAdes_re-assembly_contigs.fa_assembly.RAST.CDS.111 and bin18_SPAdes_re-assembly_contigs.fa_assembly.RAST.CDS.111_mRNA

4. ATP:D-galactose 1-phosphotransferase, EC 2.7.1.6
   ATP + Galactose -> ADP + H+ + D-Galactose 1-phosphate  (cytosol)
   Genes: bin18_SPAdes_re-assembly_contigs.fa_assembly.RAST.CDS.382_mRNA and bin18_SPAdes_re-assembly_contigs.fa_assembly.RAST.CDS.382

Genes: bin18_SPAdes_re-assembly_contigs.fa_assembly.RAST.CDS.355_mRNA, bin18_SPAdes_re-assembly_contigs.fa_assembly.RAST.CDS.894, bin18_SPAdes_re-assembly_contigs.fa_assembly.RAST.CDS.433, bin18_SPAdes_re-assembly_contigs.fa_assembly.RAST.CDS.886_mRNA, bin18_SPAdes_re-assembly_contigs.fa_assembly.RAST.CDS.893, bin18_SPAdes_re-assembly_contigs.fa_assembly.RAST.CDS.986_mRNA, bin18_SPAdes_re-assembly_contigs.fa_assembly.RAST.CDS.886, bin18_SPAdes_re-assembly_contigs.fa_assembly.RAST.CDS.893_mRNA, bin18_SPAdes_re-assembly_contigs.fa_assembly.RAST.CDS.1104_mRNA, bin18_SPAdes_re-assembly_contigs.fa_assembly.RAST.CDS.1104, bin18_SPAdes_re-assembly_contigs.fa_assembly.RAST.CDS.894_mRNA, bin18_SPAdes_re-assembly_contigs.fa_assembly.RAST.CDS.355, bin18_SPAdes_re-assembly_contigs.fa_assembly.RAST.CDS.433_mRNA, bin18_SPAdes_re-assembly_contigs.fa_assembly.RAST.CDS.986, bin18_SPAdes_re-assembly_contigs.fa_assembly.RAST.CDS.382_mRNA, bin18_SPAdes_re-assembly_contigs.fa_assembly.RAST.CDS.382, bin18_SPAdes_re-assembly_contigs.fa_assembly.RAST.CDS.111, bin18_SPAdes_re-assembly_contigs.fa_assembly.RAST.CDS.111_mRNA

Subsystem: Galactose metabolism